Path2Models BMID000000141662: Streptomycin biosynthesis
Organism: Lactococcus lactis subsp. lactis (strain KF147)
6 reactions and 6 genes.
The model assigns no subsystems; reactions are grouped by the KEGG pathway of their KEGG reaction, so a group may be only a fragment of its pathway. Arrows are two-way because the pipeline did not curate directions.

1. ATP:D-glucose 6-phosphotransferase, EC 2.7.1.1, 2.7.1.2
   H(+) + beta-D-glucose 6-phosphate(2-) + ADP <=> ATP + D-glucopyranose  (intracellular)
   Genes: LLKF_2211

2. 1D-myo-Inositol 3-phosphate phosphohydrolase, EC 3.1.3.25
   H2O + 1D-myo-inositol 3-phosphate(2-) <=> myo-inositol + phosphate  (intracellular)
   Genes: LLKF_0526

3. dTDP-6-deoxy-L-talose:NADP+ 4-oxidoreductase, EC 1.1.1.133, 1.1.1.134
   H(+) + dTDP-4-dehydro-6-deoxy-L-mannose(2-) + NADPH <=> NADP(+) + dTDP-6-deoxy-beta-L-mannose  (intracellular)
   Genes: LLKF_0194

4. dTDP-4-dehydro-6-deoxy-D-glucose 3,5-epimerase, EC 5.1.3.13
   dTDP-4-dehydro-6-deoxy-L-mannose(2-) <=> dTDP-4-dehydro-6-deoxy-alpha-D-glucose  (intracellular)
   Genes: LLKF_0191

5. dTDPglucose 4,6-hydro-lyase, EC 4.2.1.46
   H2O + dTDP-4-dehydro-6-deoxy-alpha-D-glucose <=> dTDP-alpha-D-glucose  (intracellular)
   Genes: LLKF_0193

6. dTTP:alpha-D-glucose-1-phosphate thymidylyltransferase, EC 2.7.7.24, 2.7.7.33
   H(+) + diphosphate(3-) + dTDP-alpha-D-glucose <=> H(+) + dTTP(3-) + alpha-D-glucose 1-phosphate(2-)  (intracellular)
   Genes: LLKF_0189

Genes: LLKF_2211, LLKF_0526, LLKF_0194, LLKF_0191, LLKF_0193, LLKF_0189